One subsystem of P2_D12 (Mvgnu/glyclact), a genome-scale metabolic model of an organism or community that the file does not name: 19 reactions and 31 genes.
The model file names no subsystems; reactions are grouped by the subsystem or pathway that their identifiers have in BiGG, VMH, KEGG or MetaCyc, so a group may be only a fragment of its pathway.

1. Aminopropanol dehydrogenase reversible, EC 1.1.1.75, 2.3.1.37
   Aminoacetone + H+ + NADH ⇌ 1-Aminopropan-2-ol + NAD+  (cytosol)
   Genes: JOLBCOOK_00339
   Rhea 16517, 16518; KEGG R03759; MetaNetX MNXR95894

2. Aspartate kinase, EC 2.7.2.4
   L-Aspartate + ATP ⇌ 4-Phospho-L-aspartate + ADP  (cytosol)
   Genes: JOLBCOOK_01582 or JOLBCOOK_03197 or JOLBCOOK_03929
   Rhea 23776, 23777; KEGG R00480; MetaNetX MNXR96085

3. Aspartate-semialdehyde dehydrogenase, EC 1.2.1.11
   L-Aspartate 4-semialdehyde + NADP+ + Phosphate ⇌ 4-Phospho-L-aspartate + H+ + NADPH  (cytosol)
   Genes: JOLBCOOK_02124 or JOLBCOOK_02194
   Rhea 24284, 24285; KEGG R02291; MetaNetX MNXR96039

4. L-allo-threonine dehydrogenase, EC 1.1.1.381
   L-Allo-threonine + NADP+ ⇌ L-2-Amino-3-oxobutanoate + H+ + NADPH  (cytosol)
   Genes: JOLBCOOK_00565 or JOLBCOOK_02573
   Rhea 30055, 30056; KEGG R10851; MetaNetX MNXR96121

5. Homoserine dehydrogenase (NADPH), EC 1.1.1.3
   L-Homoserine + NADP+ ⇌ L-Aspartate 4-semialdehyde + H+ + NADPH  (cytosol)
   Genes: JOLBCOOK_01582 or JOLBCOOK_03929
   Rhea 15761, 15762; KEGG R01775; MetaNetX MNXR100734

6. Dihydrodipicolinate synthase
   L-Aspartate 4-semialdehyde + Pyruvate → 2,3-Dihydrodipicolinate + 2 H2O + H+  (cytosol)
   Genes: JOLBCOOK_00932 or JOLBCOOK_01112 or JOLBCOOK_02707
   Rhea 14845, 14846; MetaNetX MNXR125801

7. Dihydrodipicolinate reductase (NADPH), EC 1.3.1.26
   2,3-Dihydrodipicolinate + H+ + NADPH → NADP+ + 2,3,4,5-Tetrahydrodipicolinate  (cytosol)
   Genes: JOLBCOOK_01557
   MetaNetX MNXR134418

8. Tetrahydrodipicolinate succinylase, EC 2.3.1.117
   H2O + Succinyl-CoA + 2,3,4,5-Tetrahydrodipicolinate → CoA + N-Succinyl-2-L-amino-6-oxoheptanedioate  (cytosol)
   Genes: JOLBCOOK_02727 or JOLBCOOK_04355
   Rhea 17325, 17326; KEGG R04365; MetaNetX MNXR104806

9. Succinyldiaminopimelate transaminase, EC 2.6.1.17
   2-Oxoglutarate + N-Succinyl-LL-2,6-diaminoheptanedioate ⇌ L-Glutamate + N-Succinyl-2-L-amino-6-oxoheptanedioate  (cytosol)
   Genes: JOLBCOOK_00055 or JOLBCOOK_01421 or JOLBCOOK_02205 or JOLBCOOK_02590
   Rhea 11960, 11961; KEGG R04475; MetaNetX MNXR104301

10. Homoserine kinase, EC 2.7.1.39
   ATP + L-Homoserine → ADP + H+ + O-Phospho-L-homoserine  (cytosol)
   Genes: JOLBCOOK_01581
   Rhea 13985, 13986; KEGG R01771; MetaNetX MNXR100737

11. Threonine synthase, EC 4.2.3.1
   H2O + O-Phospho-L-homoserine → Phosphate + L-Threonine  (cytosol)
   Genes: JOLBCOOK_01580
   Rhea 10840, 10841; KEGG R01466; MetaNetX MNXR104846

12. Threonine aldolase, EC 4.1.2.48, 4.1.2.5
   L-Threonine → Acetaldehyde + Glycine  (cytosol)
   Genes: JOLBCOOK_02873 or JOLBCOOK_03673
   Rhea 19625, 19626; KEGG R00751; MetaNetX MNXR104833

13. Phospho-L-threonine phosphatase (periplasmic), EC 3.1.3
   H2O + L-Threonine O-3-phosphate → Phosphate + L-Threonine  (periplasm)
   Genes: JOLBCOOK_00681 or JOLBCOOK_02772
   Rhea 30579, 30580; MetaNetX MNXR103332

14. Succinyl-diaminopimelate desuccinylase, EC 3.5.1.18
   H2O + N-Succinyl-LL-2,6-diaminoheptanedioate → LL-2,6-Diaminoheptanedioate + Succinate  (cytosol)
   Genes: JOLBCOOK_01103 or JOLBCOOK_02517
   Rhea 22608, 22609; KEGG R02734; MetaNetX MNXR104300

15. Diaminopimelate epimerase, EC 5.1.1.7
   LL-2,6-Diaminoheptanedioate ⇌ Meso-2,6-Diaminoheptanedioate  (cytosol)
   Genes: JOLBCOOK_00856 or JOLBCOOK_03791
   Rhea 15393, 15394; KEGG R02735; MetaNetX MNXR97143

16. Diaminopimelate decarboxylase, EC 4.1.1.20
   Meso-2,6-Diaminoheptanedioate + H+ → CO2 + L-Lysine  (cytosol)
   Genes: JOLBCOOK_04019
   Rhea 15101, 15102; KEGG R00451; MetaNetX MNXR97141

17. Lysine 2,3-aminomutase, EC 5.4.3.2
   L-Lysine ⇌ (3S)-3,6-Diaminohexanoate  (cytosol)
   Genes: JOLBCOOK_04408
   Rhea 19177, 19178; KEGG R00461; MetaNetX MNXR101254

18. Lysine decarboxylase, EC 4.1.1.18
   H+ + L-Lysine → 1,5-Diaminopentane + CO2  (cytosol)
   Genes: JOLBCOOK_04376
   Rhea 22352, 22353; KEGG R00462; MetaNetX MNXR101256

19. L-allo-Threonine Aldolase
   L-Allo-threonine → Acetaldehyde + Glycine  (cytosol)
   Genes: JOLBCOOK_02873 or JOLBCOOK_03673

Subsystem: Threonine and Lysine Metabolism